A KEGG organism pathway
Organism: Caulobacter vibrioides NA1000 (Prokaryotes > Bacteria > Alphaproteobacteria > Caulobacter) (part 1 of 8)
The steps and any description are KEGG's general ones. This genome's genes are matched to them by orthology.

## Reaction sequence 1
1) Acetyl-[acyl-carrier protein] + Malonyl-[acyl-carrier protein] <=> Acetoacetyl-[acp]. Acetyl-[acyl-carrier protein] + Malonyl-[acyl-carrier protein] <=> Acetoacetyl-[acp] + CO2 + Acyl-carrier protein (R04355, EC 2.3.1.179, 2.3.1.41). Catalysed by 3-oxoacyl-[acyl-carrier-protein] synthase I: CCNA_03835; 3-oxoacyl-[acyl-carrier-protein] synthase II: CCNA_01750.
2) Acetoacetyl-[acp] <=> (3R)-3-Hydroxybutanoyl-[acyl-carrier protein]. (3R)-3-Hydroxybutanoyl-[acyl-carrier protein] + NADP+ <=> Acetoacetyl-[acp] + NADPH + H+ (R04533, EC 1.1.1.100). Catalysed by 3-oxoacyl-[acyl-carrier protein] reductase: CCNA_01747, CCNA_01880, CCNA_02738, CCNA_02927.
3) (3R)-3-Hydroxybutanoyl-[acyl-carrier protein] <=> But-2-enoyl-[acyl-carrier protein]. (3R)-3-Hydroxybutanoyl-[acyl-carrier protein] <=> But-2-enoyl-[acyl-carrier protein] + H2O (R04428, EC 4.2.1.59). Catalysed by 3-hydroxyacyl-[acyl-carrier protein] dehydratase / trans-2-decenoyl-[acyl-carrier protein] isomerase: CCNA_03836; 3-hydroxyacyl-[acyl-carrier-protein] dehydratase: CCNA_01989.
4) But-2-enoyl-[acyl-carrier protein] <=> Butyryl-[acp]. Butyryl-[acp] + NAD+ <=> But-2-enoyl-[acyl-carrier protein] + NADH + H+ (R04429, EC 1.3.1.9). Catalysed by enoyl-[acyl-carrier protein] reductase I: fabI (CCNA_03833); enoyl-[acyl-carrier protein] reductase II: CCNA_01641, CCNA_03489. Alternatively: Butyryl-[acp] + NADP+ <=> But-2-enoyl-[acyl-carrier protein] + NADPH + H+ (R04430, EC 1.3.1.10). Catalysed by enoyl-[acyl-carrier protein] reductase I: fabI.
5) Butyryl-[acp] + Malonyl-[acyl-carrier protein] <=> 3-Oxohexanoyl-[acp]. Butyryl-[acp] + Malonyl-[acyl-carrier protein] <=> 3-Oxohexanoyl-[acp] + CO2 + Acyl-carrier protein (R04952, EC 2.3.1.179, 2.3.1.41). Catalysed by 3-oxoacyl-[acyl-carrier-protein] synthase I: CCNA_03835; 3-oxoacyl-[acyl-carrier-protein] synthase II: CCNA_01750.
6) 3-Oxohexanoyl-[acp] <=> (3R)-3-Hydroxyhexanoyl-[acyl-carrier protein]. (3R)-3-Hydroxyhexanoyl-[acyl-carrier protein] + NADP+ <=> 3-Oxohexanoyl-[acp] + NADPH + H+ (R04953, EC 1.1.1.100). Catalysed by 3-oxoacyl-[acyl-carrier protein] reductase: CCNA_01747, CCNA_01880, CCNA_02738, CCNA_02927.
7) (3R)-3-Hydroxyhexanoyl-[acyl-carrier protein] <=> trans-Hex-2-enoyl-[acp]. (3R)-3-Hydroxyhexanoyl-[acyl-carrier protein] <=> trans-Hex-2-enoyl-[acp] + H2O (R04954, EC 4.2.1.59). Catalysed by 3-hydroxyacyl-[acyl-carrier protein] dehydratase / trans-2-decenoyl-[acyl-carrier protein] isomerase: CCNA_03836; 3-hydroxyacyl-[acyl-carrier-protein] dehydratase: CCNA_01989.
8) trans-Hex-2-enoyl-[acp] <=> Hexanoyl-[acp]. Hexanoyl-[acp] + NAD+ <=> trans-Hex-2-enoyl-[acp] + NADH + H+ (R04955, EC 1.3.1.9). Catalysed by enoyl-[acyl-carrier protein] reductase I: fabI; enoyl-[acyl-carrier protein] reductase II: CCNA_01641, CCNA_03489. Alternatively: Hexanoyl-[acp] + NADP+ <=> trans-Hex-2-enoyl-[acp] + NADPH + H+ (R04956, EC 1.3.1.10). Catalysed by enoyl-[acyl-carrier protein] reductase I: fabI.
9) Hexanoyl-[acp] + Malonyl-[acyl-carrier protein] <=> 3-Oxooctanoyl-[acp]. Hexanoyl-[acp] + Malonyl-[acyl-carrier protein] <=> 3-Oxooctanoyl-[acp] + CO2 + Acyl-carrier protein (R04957, EC 2.3.1.179, 2.3.1.41). Catalysed by 3-oxoacyl-[acyl-carrier-protein] synthase I: CCNA_03835; 3-oxoacyl-[acyl-carrier-protein] synthase II: CCNA_01750.
10) 3-Oxooctanoyl-[acp] <=> (3R)-3-Hydroxyoctanoyl-[acyl-carrier protein]. (3R)-3-Hydroxyoctanoyl-[acyl-carrier protein] + NADP+ <=> 3-Oxooctanoyl-[acp] + NADPH + H+ (R04536, EC 1.1.1.100). Catalysed by 3-oxoacyl-[acyl-carrier protein] reductase: CCNA_01747, CCNA_01880, CCNA_02738, CCNA_02927.
11) (3R)-3-Hydroxyoctanoyl-[acyl-carrier protein] <=> trans-Oct-2-enoyl-[acp]. (3R)-3-Hydroxyoctanoyl-[acyl-carrier protein] <=> trans-Oct-2-enoyl-[acp] + H2O (R04537, EC 4.2.1.59). Catalysed by 3-hydroxyacyl-[acyl-carrier protein] dehydratase / trans-2-decenoyl-[acyl-carrier protein] isomerase: CCNA_03836; 3-hydroxyacyl-[acyl-carrier-protein] dehydratase: CCNA_01989.
12) trans-Oct-2-enoyl-[acp] <=> Octanoyl-[acp]. Octanoyl-[acp] + NAD+ <=> trans-Oct-2-enoyl-[acp] + NADH + H+ (R04958, EC 1.3.1.9). Catalysed by enoyl-[acyl-carrier protein] reductase I: fabI; enoyl-[acyl-carrier protein] reductase II: CCNA_01641, CCNA_03489. Alternatively: Octanoyl-[acp] + NADP+ <=> trans-Oct-2-enoyl-[acp] + NADPH + H+ (R04959, EC 1.3.1.10). Catalysed by enoyl-[acyl-carrier protein] reductase I: fabI.
13) Octanoyl-[acp] + Malonyl-[acyl-carrier protein] <=> 3-Oxodecanoyl-[acp]. Octanoyl-[acp] + Malonyl-[acyl-carrier protein] <=> 3-Oxodecanoyl-[acp] + CO2 + Acyl-carrier protein (R04960, EC 2.3.1.179, 2.3.1.41). Catalysed by 3-oxoacyl-[acyl-carrier-protein] synthase I: CCNA_03835; 3-oxoacyl-[acyl-carrier-protein] synthase II: CCNA_01750.
14) 3-Oxodecanoyl-[acp] <=> (3R)-3-Hydroxydecanoyl-[acyl-carrier protein]. (3R)-3-Hydroxydecanoyl-[acyl-carrier protein] + NADP+ <=> 3-Oxodecanoyl-[acp] + NADPH (R04534, EC 1.1.1.100). Catalysed by 3-oxoacyl-[acyl-carrier protein] reductase: CCNA_01747, CCNA_01880, CCNA_02738, CCNA_02927.
15) (3R)-3-Hydroxydecanoyl-[acyl-carrier protein] <=> trans-Dec-2-enoyl-[acp]. (3R)-3-Hydroxydecanoyl-[acyl-carrier protein] <=> trans-Dec-2-enoyl-[acp] + H2O (R04535, EC 4.2.1.59). Catalysed by 3-hydroxyacyl-[acyl-carrier protein] dehydratase / trans-2-decenoyl-[acyl-carrier protein] isomerase: CCNA_03836; 3-hydroxyacyl-[acyl-carrier-protein] dehydratase: CCNA_01989.
16) trans-Dec-2-enoyl-[acp] <=> Decanoyl-[acp]. Decanoyl-[acp] + NAD+ <=> trans-Dec-2-enoyl-[acp] + NADH + H+ (R04961, EC 1.3.1.9). Catalysed by enoyl-[acyl-carrier protein] reductase I: fabI; enoyl-[acyl-carrier protein] reductase II: CCNA_01641, CCNA_03489. Alternatively: Decanoyl-[acp] + NADP+ <=> trans-Dec-2-enoyl-[acp] + NADPH + H+ (R04962, EC 1.3.1.10). Catalysed by enoyl-[acyl-carrier protein] reductase I: fabI.
17) Decanoyl-[acp] + Malonyl-[acyl-carrier protein] <=> 3-Oxododecanoyl-[acp]. Decanoyl-[acp] + Malonyl-[acyl-carrier protein] <=> 3-Oxododecanoyl-[acp] + CO2 + Acyl-carrier protein (R04963, EC 2.3.1.179, 2.3.1.41). Catalysed by 3-oxoacyl-[acyl-carrier-protein] synthase I: CCNA_03835; 3-oxoacyl-[acyl-carrier-protein] synthase II: CCNA_01750.
18) 3-Oxododecanoyl-[acp] <=> (3R)-3-Hydroxydodecanoyl-[acyl-carrier protein]. (3R)-3-Hydroxydodecanoyl-[acyl-carrier protein] + NADP+ <=> 3-Oxododecanoyl-[acp] + NADPH + H+ (R04964, EC 1.1.1.100). Catalysed by 3-oxoacyl-[acyl-carrier protein] reductase: CCNA_01747, CCNA_01880, CCNA_02738, CCNA_02927.
19) (3R)-3-Hydroxydodecanoyl-[acyl-carrier protein] <=> trans-Dodec-2-enoyl-[acp]. (3R)-3-Hydroxydodecanoyl-[acyl-carrier protein] <=> trans-Dodec-2-enoyl-[acp] + H2O (R04965, EC 4.2.1.59). Catalysed by 3-hydroxyacyl-[acyl-carrier protein] dehydratase / trans-2-decenoyl-[acyl-carrier protein] isomerase: CCNA_03836; 3-hydroxyacyl-[acyl-carrier-protein] dehydratase: CCNA_01989.
20) trans-Dodec-2-enoyl-[acp] <=> Dodecanoyl-[acyl-carrier protein]. Dodecanoyl-[acyl-carrier protein] + NAD+ <=> trans-Dodec-2-enoyl-[acp] + NADH + H+ (R04724, EC 1.3.1.9). Catalysed by enoyl-[acyl-carrier protein] reductase I: fabI; enoyl-[acyl-carrier protein] reductase II: CCNA_01641, CCNA_03489. Alternatively: Dodecanoyl-[acyl-carrier protein] + NADP+ <=> trans-Dodec-2-enoyl-[acp] + NADPH + H+ (R04725, EC 1.3.1.10). Catalysed by enoyl-[acyl-carrier protein] reductase I: fabI.
21) Dodecanoyl-[acyl-carrier protein] + Malonyl-[acyl-carrier protein] <=> 3-Oxotetradecanoyl-[acp]. Dodecanoyl-[acyl-carrier protein] + Malonyl-[acyl-carrier protein] <=> 3-Oxotetradecanoyl-[acp] + CO2 + Acyl-carrier protein (R04726, EC 2.3.1.179, 2.3.1.41). Catalysed by 3-oxoacyl-[acyl-carrier-protein] synthase I: CCNA_03835; 3-oxoacyl-[acyl-carrier-protein] synthase II: CCNA_01750.
22) 3-Oxotetradecanoyl-[acp] <=> (3R)-3-Hydroxytetradecanoyl-[acyl-carrier protein]. (3R)-3-Hydroxytetradecanoyl-[acyl-carrier protein] + NADP+ <=> 3-Oxotetradecanoyl-[acp] + NADPH + H+ (R04566, EC 1.1.1.100). Catalysed by 3-oxoacyl-[acyl-carrier protein] reductase: CCNA_01747, CCNA_01880, CCNA_02738, CCNA_02927.
23) (3R)-3-Hydroxytetradecanoyl-[acyl-carrier protein] <=> trans-Tetradec-2-enoyl-[acp]. (3R)-3-Hydroxytetradecanoyl-[acyl-carrier protein] <=> trans-Tetradec-2-enoyl-[acp] + H2O (R04568, EC 4.2.1.59). Catalysed by 3-hydroxyacyl-[acyl-carrier protein] dehydratase / trans-2-decenoyl-[acyl-carrier protein] isomerase: CCNA_03836; 3-hydroxyacyl-[acyl-carrier-protein] dehydratase: CCNA_01989.
24) trans-Tetradec-2-enoyl-[acp] <=> Tetradecanoyl-[acp]. Tetradecanoyl-[acp] + NAD+ <=> trans-Tetradec-2-enoyl-[acp] + NADH + H+ (R04966, EC 1.3.1.9). Catalysed by enoyl-[acyl-carrier protein] reductase I: fabI; enoyl-[acyl-carrier protein] reductase II: CCNA_01641, CCNA_03489. Alternatively: Tetradecanoyl-[acp] + NADP+ <=> trans-Tetradec-2-enoyl-[acp] + NADPH + H+ (R04967, EC 1.3.1.10). Catalysed by enoyl-[acyl-carrier protein] reductase I: fabI.
25) Tetradecanoyl-[acp] + Malonyl-[acyl-carrier protein] <=> 3-Oxohexadecanoyl-[acp]. Tetradecanoyl-[acp] + Malonyl-[acyl-carrier protein] <=> 3-Oxohexadecanoyl-[acp] + CO2 + Acyl-carrier protein (R04968, EC 2.3.1.179, 2.3.1.41). Catalysed by 3-oxoacyl-[acyl-carrier-protein] synthase I: CCNA_03835; 3-oxoacyl-[acyl-carrier-protein] synthase II: CCNA_01750.
26) 3-Oxohexadecanoyl-[acp] <=> (3R)-3-Hydroxypalmitoyl-[acyl-carrier protein]. (3R)-3-Hydroxypalmitoyl-[acyl-carrier protein] + NADP+ <=> 3-Oxohexadecanoyl-[acp] + NADPH + H+ (R04543, EC 1.1.1.100). Catalysed by 3-oxoacyl-[acyl-carrier protein] reductase: CCNA_01747, CCNA_01880, CCNA_02738, CCNA_02927.
27) (3R)-3-Hydroxypalmitoyl-[acyl-carrier protein] <=> trans-Hexadec-2-enoyl-[acp]. (3R)-3-Hydroxypalmitoyl-[acyl-carrier protein] <=> trans-Hexadec-2-enoyl-[acp] + H2O (R04544, EC 4.2.1.59). Catalysed by 3-hydroxyacyl-[acyl-carrier protein] dehydratase / trans-2-decenoyl-[acyl-carrier protein] isomerase: CCNA_03836; 3-hydroxyacyl-[acyl-carrier-protein] dehydratase: CCNA_01989.
28) trans-Hexadec-2-enoyl-[acp] <=> Hexadecanoyl-[acp]. Hexadecanoyl-[acp] + NAD+ <=> trans-Hexadec-2-enoyl-[acp] + NADH + H+ (R04969, EC 1.3.1.9). Catalysed by enoyl-[acyl-carrier protein] reductase I: fabI; enoyl-[acyl-carrier protein] reductase II: CCNA_01641, CCNA_03489. Alternatively: Hexadecanoyl-[acp] + NADP+ <=> trans-Hexadec-2-enoyl-[acp] + NADPH + H+ (R04970, EC 1.3.1.10). Catalysed by enoyl-[acyl-carrier protein] reductase I: fabI.

## Reaction sequence 2
1) Palmitoyl-CoA <=> trans-Hexadec-2-enoyl-CoA. Palmitoyl-CoA + FAD <=> trans-Hexadec-2-enoyl-CoA + FADH2 (R01279, EC 1.3.8.7, 1.3.8.8). Catalysed by acyl-CoA dehydrogenase: CCNA_00726, CCNA_01167, CCNA_02413, CCNA_03567; long-chain-acyl-CoA dehydrogenase: CCNA_00077.
2) trans-Hexadec-2-enoyl-CoA <=> (S)-3-Hydroxyhexadecanoyl-CoA. (S)-3-Hydroxyhexadecanoyl-CoA <=> trans-Hexadec-2-enoyl-CoA + H2O (R04738, EC 4.2.1.17). Catalysed by 3-hydroxyacyl-CoA dehydrogenase / enoyl-CoA hydratase / 3-hydroxybutyryl-CoA epimerase: CCNA_00074.
3) (S)-3-Hydroxyhexadecanoyl-CoA <=> 3-Oxopalmitoyl-CoA. (S)-3-Hydroxyhexadecanoyl-CoA + NAD+ <=> 3-Oxopalmitoyl-CoA + NADH + H+ (R04737, EC 1.1.1.35). Catalysed by 3-hydroxyacyl-CoA dehydrogenase / enoyl-CoA hydratase / 3-hydroxybutyryl-CoA epimerase: CCNA_00074; 3-hydroxyacyl-CoA dehydrogenase: fadJ (CCNA_03293).
4) 3-Oxopalmitoyl-CoA <=> Tetradecanoyl-CoA + Acetyl-CoA. Tetradecanoyl-CoA + Acetyl-CoA <=> CoA + 3-Oxopalmitoyl-CoA (R03991, EC 2.3.1.16). Catalysed by acetyl-CoA acyltransferase: CCNA_00820, CCNA_03575.
5) Tetradecanoyl-CoA <=> trans-Tetradec-2-enoyl-CoA. Tetradecanoyl-CoA + FAD <=> trans-Tetradec-2-enoyl-CoA + FADH2 (R03990, EC 1.3.8.7, 1.3.8.8). Catalysed by acyl-CoA dehydrogenase: CCNA_00726, CCNA_01167, CCNA_02413, CCNA_03567; long-chain-acyl-CoA dehydrogenase: CCNA_00077.
6) trans-Tetradec-2-enoyl-CoA <=> (S)-3-Hydroxytetradecanoyl-CoA. (S)-3-Hydroxytetradecanoyl-CoA <=> trans-Tetradec-2-enoyl-CoA + H2O (R04740, EC 4.2.1.17). Catalysed by 3-hydroxyacyl-CoA dehydrogenase / enoyl-CoA hydratase / 3-hydroxybutyryl-CoA epimerase: CCNA_00074.
7) (S)-3-Hydroxytetradecanoyl-CoA <=> 3-Oxotetradecanoyl-CoA. (S)-3-Hydroxytetradecanoyl-CoA + NAD+ <=> 3-Oxotetradecanoyl-CoA + NADH (R04739, EC 1.1.1.35). Catalysed by 3-hydroxyacyl-CoA dehydrogenase / enoyl-CoA hydratase / 3-hydroxybutyryl-CoA epimerase: CCNA_00074; 3-hydroxyacyl-CoA dehydrogenase: fadJ.
8) 3-Oxotetradecanoyl-CoA <=> Lauroyl-CoA + Acetyl-CoA. Lauroyl-CoA + Acetyl-CoA <=> CoA + 3-Oxotetradecanoyl-CoA (R03858, EC 2.3.1.16). Catalysed by acetyl-CoA acyltransferase: CCNA_00820, CCNA_03575.
9) Lauroyl-CoA <=> 2-trans-Dodecenoyl-CoA. Lauroyl-CoA + FAD <=> 2-trans-Dodecenoyl-CoA + FADH2 (R03857, EC 1.3.8.7, 1.3.8.8). Catalysed by acyl-CoA dehydrogenase: CCNA_00726, CCNA_01167, CCNA_02413, CCNA_03567; long-chain-acyl-CoA dehydrogenase: CCNA_00077.
10) 2-trans-Dodecenoyl-CoA <=> (S)-3-Hydroxydodecanoyl-CoA. (S)-3-Hydroxydodecanoyl-CoA <=> 2-trans-Dodecenoyl-CoA + H2O (R04170, EC 4.2.1.17). Catalysed by 3-hydroxyacyl-CoA dehydrogenase / enoyl-CoA hydratase / 3-hydroxybutyryl-CoA epimerase: CCNA_00074.
11) (S)-3-Hydroxydodecanoyl-CoA <=> 3-Oxododecanoyl-CoA. (S)-3-Hydroxydodecanoyl-CoA + NAD+ <=> 3-Oxododecanoyl-CoA + NADH + H+ (R04741, EC 1.1.1.35). Catalysed by 3-hydroxyacyl-CoA dehydrogenase / enoyl-CoA hydratase / 3-hydroxybutyryl-CoA epimerase: CCNA_00074; 3-hydroxyacyl-CoA dehydrogenase: fadJ.
12) 3-Oxododecanoyl-CoA <=> Decanoyl-CoA + Acetyl-CoA. Decanoyl-CoA + Acetyl-CoA <=> CoA + 3-Oxododecanoyl-CoA (R04742, EC 2.3.1.16). Catalysed by acetyl-CoA acyltransferase: CCNA_00820, CCNA_03575.
13) Decanoyl-CoA <=> trans-Dec-2-enoyl-CoA. Decanoyl-CoA + FAD <=> trans-Dec-2-enoyl-CoA + FADH2 (R04754, EC 1.3.8.7, 1.3.8.8). Catalysed by acyl-CoA dehydrogenase: CCNA_00726, CCNA_01167, CCNA_02413, CCNA_03567; long-chain-acyl-CoA dehydrogenase: CCNA_00077.
14) trans-Dec-2-enoyl-CoA <=> (S)-Hydroxydecanoyl-CoA. (S)-Hydroxydecanoyl-CoA <=> trans-Dec-2-enoyl-CoA + H2O (R04744, EC 4.2.1.17). Catalysed by 3-hydroxyacyl-CoA dehydrogenase / enoyl-CoA hydratase / 3-hydroxybutyryl-CoA epimerase: CCNA_00074.
15) (S)-Hydroxydecanoyl-CoA <=> 3-Oxodecanoyl-CoA. (S)-Hydroxydecanoyl-CoA + NAD+ <=> 3-Oxodecanoyl-CoA + NADH + H+ (R04743, EC 1.1.1.35). Catalysed by 3-hydroxyacyl-CoA dehydrogenase: fadJ.
16) 3-Oxodecanoyl-CoA <=> Octanoyl-CoA + Acetyl-CoA. Octanoyl-CoA + Acetyl-CoA <=> CoA + 3-Oxodecanoyl-CoA (R03778, EC 2.3.1.16). Catalysed by acetyl-CoA acyltransferase: CCNA_00820, CCNA_03575.
17) Octanoyl-CoA <=> trans-Oct-2-enoyl-CoA. Octanoyl-CoA + FAD <=> trans-Oct-2-enoyl-CoA + FADH2 (R03777, EC 1.3.8.7, 1.3.8.8). Catalysed by acyl-CoA dehydrogenase: CCNA_00726, CCNA_01167, CCNA_02413, CCNA_03567; long-chain-acyl-CoA dehydrogenase: CCNA_00077.
18) trans-Oct-2-enoyl-CoA <=> (S)-3-Hydroxyoctanoyl-CoA. (S)-3-Hydroxyoctanoyl-CoA <=> trans-Oct-2-enoyl-CoA + H2O (R04746, EC 4.2.1.17). Catalysed by 3-hydroxyacyl-CoA dehydrogenase / enoyl-CoA hydratase / 3-hydroxybutyryl-CoA epimerase: CCNA_00074.
19) (S)-3-Hydroxyoctanoyl-CoA <=> 3-Oxooctanoyl-CoA. (S)-3-Hydroxyoctanoyl-CoA + NAD+ <=> 3-Oxooctanoyl-CoA + NADH + H+ (R04745, EC 1.1.1.35). Catalysed by 3-hydroxyacyl-CoA dehydrogenase / enoyl-CoA hydratase / 3-hydroxybutyryl-CoA epimerase: CCNA_00074; 3-hydroxyacyl-CoA dehydrogenase: fadJ.
20) 3-Oxooctanoyl-CoA <=> Hexanoyl-CoA + Acetyl-CoA. Hexanoyl-CoA + Acetyl-CoA <=> CoA + 3-Oxooctanoyl-CoA (R04747, EC 2.3.1.16). Catalysed by acetyl-CoA acyltransferase: CCNA_00820, CCNA_03575.
21) Hexanoyl-CoA <=> trans-Hex-2-enoyl-CoA. Hexanoyl-CoA + FAD <=> trans-Hex-2-enoyl-CoA + FADH2 (R04751, EC 1.3.8.7, 1.3.8.8). Catalysed by acyl-CoA dehydrogenase: CCNA_00726, CCNA_01167, CCNA_02413, CCNA_03567; long-chain-acyl-CoA dehydrogenase: CCNA_00077.
22) trans-Hex-2-enoyl-CoA <=> (S)-Hydroxyhexanoyl-CoA. (S)-Hydroxyhexanoyl-CoA <=> trans-Hex-2-enoyl-CoA + H2O (R04749, EC 4.2.1.17). Catalysed by 3-hydroxyacyl-CoA dehydrogenase / enoyl-CoA hydratase / 3-hydroxybutyryl-CoA epimerase: CCNA_00074.
23) (S)-Hydroxyhexanoyl-CoA <=> 3-Oxohexanoyl-CoA. (S)-Hydroxyhexanoyl-CoA + NAD+ <=> 3-Oxohexanoyl-CoA + NADH + H+ (R04748, EC 1.1.1.35). Catalysed by 3-hydroxyacyl-CoA dehydrogenase / enoyl-CoA hydratase / 3-hydroxybutyryl-CoA epimerase: CCNA_00074; 3-hydroxyacyl-CoA dehydrogenase: fadJ.
24) 3-Oxohexanoyl-CoA <=> Butanoyl-CoA + Acetyl-CoA. Acetyl-CoA + Butanoyl-CoA <=> CoA + 3-Oxohexanoyl-CoA (R01177, EC 2.3.1.16, 2.3.1.9). Catalysed by acetyl-CoA C-acetyltransferase: CCNA_00075, CCNA_00266, CCNA_00544, CCNA_00820, CCNA_00938, CCNA_01499, CCNA_02045, CCNA_03209, CCNA_03575.
25) Butanoyl-CoA <=> Crotonoyl-CoA. Butanoyl-CoA + FAD <=> FADH2 + Crotonoyl-CoA (R01175, EC 1.3.8.7). Catalysed by acyl-CoA dehydrogenase: CCNA_00726, CCNA_01167, CCNA_02413, CCNA_03567.
26) Crotonoyl-CoA <=> (S)-3-Hydroxybutanoyl-CoA. (S)-3-Hydroxybutanoyl-CoA <=> Crotonoyl-CoA + H2O (R03026, EC 4.2.1.17). Catalysed by 3-hydroxyacyl-CoA dehydrogenase / enoyl-CoA hydratase / 3-hydroxybutyryl-CoA epimerase: CCNA_00074.
27) (S)-3-Hydroxybutanoyl-CoA <=> Acetoacetyl-CoA. (S)-3-Hydroxybutanoyl-CoA + NAD+ <=> Acetoacetyl-CoA + NADH + H+ (R01975, EC 1.1.1.35). Catalysed by 3-hydroxyacyl-CoA dehydrogenase / enoyl-CoA hydratase / 3-hydroxybutyryl-CoA epimerase: CCNA_00074; 3-hydroxyacyl-CoA dehydrogenase: fadJ.
28) Acetoacetyl-CoA <=> Acetyl-CoA. 2 Acetyl-CoA <=> CoA + Acetoacetyl-CoA (R00238, EC 2.3.1.16, 2.3.1.9). Catalysed by acetyl-CoA C-acetyltransferase: CCNA_00075, CCNA_00266, CCNA_00544, CCNA_00820, CCNA_00938, CCNA_01499, CCNA_02045, CCNA_03209, CCNA_03575.

## Reaction sequence 3
1) Acetyl-CoA + Oxaloacetate <=> Citrate. Citrate + CoA <=> Acetyl-CoA + H2O + Oxaloacetate (R00351, EC 2.3.3.1). Catalysed by citrate synthase: CCNA_01983, CCNA_03757, CCNA_03758.
2) Citrate <=> Isocitrate. Citrate <=> cis-Aconitate + H2O (R01325, EC 4.2.1.3). Catalysed by aconitate hydratase: acnA (CCNA_03781). Then: Isocitrate <=> cis-Aconitate + H2O (R01900, EC 4.2.1.3). Catalysed by aconitate hydratase: acnA. Alternatively: Citrate <=> Isocitrate (R01324, EC 4.2.1.3). Catalysed by aconitate hydratase: acnA.
3) Isocitrate <=> 2-Oxoglutarate. Isocitrate + NADP+ <=> Oxalosuccinate + NADPH + H+ (R01899, EC 1.1.1.42). Catalysed by isocitrate dehydrogenase: CCNA_02607. Then: Oxalosuccinate <=> 2-Oxoglutarate + CO2 (R00268, EC 1.1.1.42). Catalysed by isocitrate dehydrogenase: CCNA_02607. Alternatively: Isocitrate + NADP+ <=> 2-Oxoglutarate + CO2 + NADPH + H+ (R00267, EC 1.1.1.42). Catalysed by isocitrate dehydrogenase: CCNA_02607.
4) 2-Oxoglutarate + Enzyme N6-(lipoyl)lysine => [Dihydrolipoyllysine-residue succinyltransferase] S-succinyldihydrolipoyllysine. 2-Oxoglutarate + Thiamin diphosphate <=> 3-Carboxy-1-hydroxypropyl-ThPP + CO2 (R00621, EC 1.2.4.2). Catalysed by 2-oxoglutarate dehydrogenase E1 component: odhA (CCNA_00342). Then: 3-Carboxy-1-hydroxypropyl-ThPP + Enzyme N6-(lipoyl)lysine <=> [Dihydrolipoyllysine-residue succinyltransferase] S-succinyldihydrolipoyllysine + Thiamin diphosphate (R03316, EC 1.2.4.2). Catalysed by 2-oxoglutarate dehydrogenase E1 component: odhA. Alternatively: 2-Oxoglutarate + Enzyme N6-(lipoyl)lysine <=> [Dihydrolipoyllysine-residue succinyltransferase] S-succinyldihydrolipoyllysine + CO2 (R01700, EC 1.2.4.2). Catalysed by 2-oxoglutarate dehydrogenase E1 component: odhA.
5) [Dihydrolipoyllysine-residue succinyltransferase] S-succinyldihydrolipoyllysine => Succinyl-CoA + Enzyme N6-(dihydrolipoyl)lysine. Succinyl-CoA + Enzyme N6-(dihydrolipoyl)lysine <=> CoA + [Dihydrolipoyllysine-residue succinyltransferase] S-succinyldihydrolipoyllysine (R02570, EC 2.3.1.61). Catalysed by 2-oxoglutarate dehydrogenase E2 component (dihydrolipoamide succinyltransferase): odhB (CCNA_00343).
6) Enzyme N6-(dihydrolipoyl)lysine <=> Enzyme N6-(lipoyl)lysine. Enzyme N6-(dihydrolipoyl)lysine + NAD+ <=> Enzyme N6-(lipoyl)lysine + NADH + H+ (R07618, EC 1.8.1.4). Catalysed by dihydrolipoyl dehydrogenase: CCNA_00346, CCNA_01805.
7) Succinyl-CoA <=> Succinate. ATP + Succinate + CoA <=> ADP + Orthophosphate + Succinyl-CoA (R00405, EC 6.2.1.5). Catalysed by succinyl-CoA synthetase alpha subunit: sucD (CCNA_00341); succinyl-CoA synthetase beta subunit: CCNA_00340. Alternatively: Succinyl-CoA + Acetate <=> Acetyl-CoA + Succinate (R10343, EC 2.8.3.18). Catalysed by succinyl-CoA:acetate CoA-transferase: CCNA_03840.
8) Succinate <=> Fumarate. Quinone + Succinate <=> Hydroquinone + Fumarate (R02164, EC 1.3.5.1). Catalysed by succinate dehydrogenase flavoprotein subunit: CCNA_03642; succinate dehydrogenase iron-sulfur subunit: CCNA_03641; succinate dehydrogenase cytochrome b subunit: sdhC (CCNA_03644); succinate dehydrogenase membrane anchor subunit: CCNA_03643.
9) Fumarate <=> (S)-Malate. (S)-Malate <=> Fumarate + H2O (R01082, EC 4.2.1.2). Catalysed by fumarate hydratase, class II: CCNA_02194.
10) (S)-Malate <=> Oxaloacetate. (S)-Malate + NAD+ <=> Oxaloacetate + NADH + H+ (R00342, EC 1.1.1.37). Catalysed by malate dehydrogenase: CCNA_03770.

## Reaction sequence 4 (genes listed for only part of it)
1) GTP <=> Formamidopyrimidine nucleoside triphosphate. GTP + H2O <=> Formamidopyrimidine nucleoside triphosphate (R00428, EC 3.5.4.16). Catalysed by GTP cyclohydrolase IA: CCNA_00491.
2) Formamidopyrimidine nucleoside triphosphate <=> 2,5-Diaminopyrimidine nucleoside triphosphate. Formamidopyrimidine nucleoside triphosphate + H2O <=> 2,5-Diaminopyrimidine nucleoside triphosphate + Formate (R05046, EC 3.5.4.16). Catalysed by GTP cyclohydrolase IA: CCNA_00491.
3) 2,5-Diaminopyrimidine nucleoside triphosphate <=> 2,5-Diamino-6-(5'-triphosphoryl-3',4'-trihydroxy-2'-oxopentyl)-amino-4-oxopyrimidine (R05048, EC 3.5.4.16). Catalysed by GTP cyclohydrolase IA: CCNA_00491.
4) 2,5-Diamino-6-(5'-triphosphoryl-3',4'-trihydroxy-2'-oxopentyl)-amino-4-oxopyrimidine <=> 7,8-Dihydroneopterin 3'-triphosphate. 7,8-Dihydroneopterin 3'-triphosphate + H2O <=> 2,5-Diamino-6-(5'-triphosphoryl-3',4'-trihydroxy-2'-oxopentyl)-amino-4-oxopyrimidine (R04639, EC 3.5.4.16). Catalysed by GTP cyclohydrolase IA: CCNA_00491.
5) 7,8-Dihydroneopterin 3'-triphosphate <=> Dihydroneopterin phosphate. Reaction R04638. No gene is listed for this step.
6) Dihydroneopterin phosphate <=> 7,8-Dihydroneopterin. Reaction R04621. No gene is listed for this step.
* Alternative to steps 5-6: 7,8-Dihydroneopterin 3'-triphosphate <=> 7,8-Dihydroneopterin. 7,8-Dihydroneopterin 3'-triphosphate + 3 H2O <=> 7,8-Dihydroneopterin + 3 Orthophosphate (R04620, EC 3.1.3.1). Catalysed by alkaline phosphatase D: CCNA_00487, CCNA_01636.
7) 7,8-Dihydroneopterin <=> 6-(Hydroxymethyl)-7,8-dihydropterin. 7,8-Dihydroneopterin <=> Glycolaldehyde + 6-(Hydroxymethyl)-7,8-dihydropterin (R03504, EC 4.1.2.25). Catalysed by 7,8-dihydroneopterin aldolase/epimerase/oxygenase: CCNA_00421.
8) 6-(Hydroxymethyl)-7,8-dihydropterin <=> 6-Hydroxymethyl-7,8-dihydropterin diphosphate. ATP + 6-(Hydroxymethyl)-7,8-dihydropterin <=> AMP + 6-Hydroxymethyl-7,8-dihydropterin diphosphate (R03503, EC 2.7.6.3). Catalysed by 2-amino-4-hydroxy-6-hydroxymethyldihydropteridine diphosphokinase: CCNA_01620.
9) From the product of step 7: 6-(Hydroxymethyl)-7,8-dihydropterin <=> Dihydropteroate. 6-(Hydroxymethyl)-7,8-dihydropterin + 4-Aminobenzoate <=> Dihydropteroate + H2O (R03066, EC 2.5.1.15). Catalysed by dihydropteroate synthase: CCNA_03332.
10) From the product of step 8: 6-Hydroxymethyl-7,8-dihydropterin diphosphate <=> Dihydropteroate. 6-Hydroxymethyl-7,8-dihydropterin diphosphate + 4-Aminobenzoate <=> Diphosphate + Dihydropteroate (R03067, EC 2.5.1.15). Catalysed by dihydropteroate synthase: CCNA_03332.
11) Dihydropteroate <=> Dihydrofolate. ATP + Dihydropteroate + L-Glutamate <=> ADP + Orthophosphate + Dihydrofolate (R02237, EC 6.3.2.12, 6.3.2.17). Catalysed by dihydrofolate synthase / folylpolyglutamate synthase: CCNA_03655.
12) Dihydrofolate <=> Tetrahydrofolate. Tetrahydrofolate + NAD+ <=> Dihydrofolate + NADH + H+ (R00936, EC 1.5.1.3). Catalysed by dihydrofolate reductase: CCNA_02210. Alternatively: Tetrahydrofolate + NADP+ <=> Dihydrofolate + NADPH + H+ (R00939, EC 1.5.1.3). Catalysed by dihydrofolate reductase: CCNA_02210.

## Reaction sequence 5
1) Pyruvate <=> (S)-2-Acetolactate. (S)-2-Acetolactate + CO2 <=> 2 Pyruvate (R00226, EC 2.2.1.6). Catalysed by acetolactate synthase I/II/III large subunit: CCNA_00397, CCNA_02185; acetolactate synthase I/III small subunit: CCNA_02186.
2) (S)-2-Acetolactate <=> 3-Hydroxy-3-methyl-2-oxobutanoic acid (R05071, EC 1.1.1.86). Catalysed by ketol-acid reductoisomerase: CCNA_02204.
3) 3-Hydroxy-3-methyl-2-oxobutanoic acid => (R)-2,3-Dihydroxy-3-methylbutanoate. (R)-2,3-Dihydroxy-3-methylbutanoate + NADP+ <=> 3-Hydroxy-3-methyl-2-oxobutanoic acid + NADPH + H+ (R04440, EC 1.1.1.86). Catalysed by ketol-acid reductoisomerase: CCNA_02204.
* Alternative to steps 2-3: (S)-2-Acetolactate => (R)-2,3-Dihydroxy-3-methylbutanoate. (R)-2,3-Dihydroxy-3-methylbutanoate + NADP+ <=> (S)-2-Acetolactate + NADPH + H+ (R04439, EC 1.1.1.86). Catalysed by ketol-acid reductoisomerase: CCNA_02204.
4) (R)-2,3-Dihydroxy-3-methylbutanoate <=> 3-Methyl-2-oxobutanoic acid. (R)-2,3-Dihydroxy-3-methylbutanoate <=> 3-Methyl-2-oxobutanoic acid + H2O (R04441, EC 4.2.1.9). Catalysed by dihydroxy-acid dehydratase: CCNA_03139.
5) 3-Methyl-2-oxobutanoic acid <=> L-Valine. L-Valine + 2-Oxoglutarate <=> 3-Methyl-2-oxobutanoic acid + L-Glutamate (R01214, EC 2.6.1.42). Catalysed by branched-chain amino acid aminotransferase: CCNA_03024.
6) New starting compound: 2-Oxobutanoate <=> (S)-2-Aceto-2-hydroxybutanoate. Pyruvate + 2-Oxobutanoate <=> (S)-2-Aceto-2-hydroxybutanoate + CO2 (R08648, EC 2.2.1.6). Catalysed by acetolactate synthase I/II/III large subunit: CCNA_00397, CCNA_02185; acetolactate synthase I/III small subunit: CCNA_02186.
7) (S)-2-Aceto-2-hydroxybutanoate <=> (R)-3-Hydroxy-3-methyl-2-oxopentanoate (R05069, EC 1.1.1.86). Catalysed by ketol-acid reductoisomerase: CCNA_02204.
8) (R)-3-Hydroxy-3-methyl-2-oxopentanoate => (R)-2,3-Dihydroxy-3-methylpentanoate. (R)-2,3-Dihydroxy-3-methylpentanoate + NADP+ <=> (R)-3-Hydroxy-3-methyl-2-oxopentanoate + NADPH + H+ (R05068, EC 1.1.1.86). Catalysed by ketol-acid reductoisomerase: CCNA_02204.
9) (R)-2,3-Dihydroxy-3-methylpentanoate <=> (S)-3-Methyl-2-oxopentanoic acid. (R)-2,3-Dihydroxy-3-methylpentanoate <=> (S)-3-Methyl-2-oxopentanoic acid + H2O (R05070, EC 4.2.1.9). Catalysed by dihydroxy-acid dehydratase: CCNA_03139.
10) (S)-3-Methyl-2-oxopentanoic acid <=> L-Isoleucine. L-Isoleucine + 2-Oxoglutarate <=> (S)-3-Methyl-2-oxopentanoic acid + L-Glutamate (R02199, EC 2.6.1.42). Catalysed by branched-chain amino acid aminotransferase: CCNA_03024.

## Reaction sequence 6
1) 5-Phospho-alpha-D-ribose 1-diphosphate + L-Glutamine <=> 5-Phosphoribosylamine. 5-Phosphoribosylamine + Diphosphate + L-Glutamate <=> L-Glutamine + 5-Phospho-alpha-D-ribose 1-diphosphate + H2O (R01072, EC 2.4.2.14). Catalysed by amidophosphoribosyltransferase: CCNA_01730.
2) 5-Phosphoribosylamine <=> 5'-Phosphoribosylglycinamide. ATP + 5-Phosphoribosylamine + Glycine <=> ADP + Orthophosphate + 5'-Phosphoribosylglycinamide (R04144, EC 6.3.4.13). Catalysed by phosphoribosylamine---glycine ligase: CCNA_00299.
3) 5'-Phosphoribosylglycinamide <=> 5'-Phosphoribosyl-N-formylglycinamide. 10-Formyltetrahydrofolate + 5'-Phosphoribosylglycinamide <=> Tetrahydrofolate + 5'-Phosphoribosyl-N-formylglycinamide (R04325, EC 2.1.2.2). Catalysed by phosphoribosylglycinamide formyltransferase 1: CCNA_01774.
4) 5'-Phosphoribosyl-N-formylglycinamide <=> 2-(Formamido)-N1-(5'-phosphoribosyl)acetamidine. ATP + 5'-Phosphoribosyl-N-formylglycinamide + L-Glutamine + H2O <=> ADP + Orthophosphate + 2-(Formamido)-N1-(5'-phosphoribosyl)acetamidine + L-Glutamate (R04463, EC 6.3.5.3). Catalysed by phosphoribosylformylglycinamidine synthase subunit PurS: CCNA_02577; phosphoribosylformylglycinamidine synthase subunit PurQ / glutaminase: CCNA_02583; phosphoribosylformylglycinamidine synthase subunit PurL: CCNA_02586.
5) 2-(Formamido)-N1-(5'-phosphoribosyl)acetamidine <=> Aminoimidazole ribotide. ATP + 2-(Formamido)-N1-(5'-phosphoribosyl)acetamidine <=> ADP + Orthophosphate + Aminoimidazole ribotide (R04208, EC 6.3.3.1). Catalysed by phosphoribosylformylglycinamidine cyclo-ligase: CCNA_01775.
6) Aminoimidazole ribotide <=> 5-Carboxyamino-1-(5-phospho-D-ribosyl)imidazole. ATP + Aminoimidazole ribotide + HCO3- <=> ADP + Orthophosphate + 5-Carboxyamino-1-(5-phospho-D-ribosyl)imidazole (R07404, EC 6.3.4.18). Catalysed by 5-(carboxyamino)imidazole ribonucleotide synthase: CCNA_03392.

Name of this pathway: Metabolic pathways - Caulobacter vibrioides NA1000
KEGG pathway ccs01100
Class: Pathway map
